GCF_022693545.1 (pascalaldo/bigg_models_data): Arginine and proline metabolism
Organism: an organism or community that the file does not name
19 reactions and 17 genes.
The model file names no subsystems; reactions are grouped by the subsystem or pathway that their identifiers have in BiGG, VMH, KEGG or MetaCyc, so a group may be only a fragment of its pathway.

1. Acetylornithine deacetylase (ACODA), EC 3.5.1.14, 3.5.1.16
   N2-Acetyl-L-ornithine + H2O → Acetate + Ornithine  (cytosol)
   Genes: CLOINNGCF_022693545_17530

2. Ornithine carbamoyltransferase (OCBT), EC 2.1.3.3
   Carbamoyl phosphate + Ornithine ⇌ L-Citrulline + H+ + Phosphate  (cytosol)
   Genes: CLOINNGCF_022693545_18785

3. Argininosuccinate synthase (ARGSS), EC 6.3.4.5
   L-Aspartate + ATP + L-Citrulline → AMP + N(omega)-(L-Arginino)succinate + H+ + Diphosphate  (cytosol)
   Genes: CLOINNGCF_022693545_18755

4. Argininosuccinate lyase (ARGSL), EC 4.3.2.1
   N(omega)-(L-Arginino)succinate ⇌ L-Arginine + Fumarate  (cytosol)
   Genes: CLOINNGCF_022693545_18760

5. Acetylornithine transaminase (ACOTA), EC 2.6.1.11
   N2-Acetyl-L-ornithine + 2-Oxoglutarate ⇌ N-Acetyl-L-glutamate 5-semialdehyde + L-Glutamate  (cytosol)
   Genes: CLOINNGCF_022693545_18780

6. N-acetyl-g-glutamyl-phosphate reductase (AGPR), EC 1.2.1.38
   N-Acetyl-L-glutamate 5-semialdehyde + NADP+ + Phosphate ⇌ N-Acetyl-L-glutamyl 5-phosphate + H+ + NADPH  (cytosol)
   Genes: CLOINNGCF_022693545_18765

7. N-acetylglutamate synthase (ACGS), EC 2.3.1.1
   Acetyl-CoA + L-Glutamate → N-Acetyl-L-glutamate + CoA + H+  (cytosol)
   Genes: CLOINNGCF_022693545_18770

8. Acetylglutamate kinase (ACGK), EC 2.7.2.8
   N-Acetyl-L-glutamate + ATP → N-Acetyl-L-glutamyl 5-phosphate + ADP  (cytosol)
   Genes: CLOINNGCF_022693545_18775

9. Glutamate 5-kinase (GLU5K), EC 2.7.2.11
   ATP + L-Glutamate → ADP + L-Glutamate 5-phosphate  (cytosol)
   Genes: CLOINNGCF_022693545_04005

10. Glutamate-5-semialdehyde dehydrogenase (G5SD), EC 1.2.1.41
   L-Glutamate 5-phosphate + H+ + NADPH → L-Glutamate 5-semialdehyde + NADP+ + Phosphate  (cytosol)
   Genes: CLOINNGCF_022693545_04010

11. L-glutamate 5-semialdehyde dehydratase (spontaneous) (G5SADs)
   L-Glutamate 5-semialdehyde → 1-Pyrroline-5-carboxylate + H2O + H+  (cytosol)
   Genes: none (spontaneous)

12. Pyrroline-5-carboxylate reductase (P5CR), EC 1.5.1.2
   1-Pyrroline-5-carboxylate + 2 H+ + NADPH → NADP+ + L-Proline  (cytosol)
   Genes: CLOINNGCF_022693545_03965 or CLOINNGCF_022693545_07930

13. Pyrroline-5-carboxylate reductase(nadh) (P5CRx), EC 1.5.1.2, 1.5.99.8
   1-Pyrroline-5-carboxylate + 2 H+ + NADH → NAD+ + L-Proline  (cytosol)
   Genes: CLOINNGCF_022693545_03965 or CLOINNGCF_022693545_07930

14. Aminopeptidase (pro-gly) (AMPTASEPG)
   H2O + L-Prolinylglycine → Glycine + L-Proline  (cytosol)
   Genes: CLOINNGCF_022693545_09410

15. Carbamoyl-phosphate synthase (glutamine-hydrolysing) (CBPS), EC 6.3.5.5
   2 ATP + L-Glutamine + H2O + Bicarbonate → 2 ADP + Carbamoyl phosphate + L-Glutamate + 2 H+ + Phosphate  (cytosol)
   Genes: CLOINNGCF_022693545_18750 or (CLOINNGCF_022693545_18445 and CLOINNGCF_022693545_18450)

16. Putrescine Transaminase (PTRCTA), EC 2.6.1.29, 2.6.1.82
   2-Oxoglutarate + Putrescine → 4-Aminobutanal + L-Glutamate  (cytosol)

17. Aminobutyraldehyde dehydrogenase (ABUTD), EC 1.2.1.-, 1.2.1.19, 1.2.1.3
   4-Aminobutanal + H2O + NAD+ → 4-Aminobutanoate + 2 H+ + NADH  (cytosol)
   Genes: CLOINNGCF_022693545_02745

18. L hydroxyproline reductase  NADP (HPROb), EC 1.5.1.12, 1.5.1.2
   L 1 Pyrroline 3 hydroxy 5 carboxylate + 2 H+ + NADPH ⇌ Trans 4 Hydroxy L proline + NADP+  (cytosol)
   Genes: CLOINNGCF_022693545_07930

19. Trans-4-Hydroxy-L-proline:NAD+ 5-oxidoreductase Arginine and proline metabolism EC:1.5.1.2 (HPROx), EC 1.5.1.12
   Trans 4 Hydroxy L proline + NAD+ ⇌ L 1 Pyrroline 3 hydroxy 5 carboxylate + 2 H+ + NADH  (cytosol)
   Genes: CLOINNGCF_022693545_07930

Genes: CLOINNGCF_022693545_02745, CLOINNGCF_022693545_18775, CLOINNGCF_022693545_18770, CLOINNGCF_022693545_17530, CLOINNGCF_022693545_18780, CLOINNGCF_022693545_18765, CLOINNGCF_022693545_09410, CLOINNGCF_022693545_18760, CLOINNGCF_022693545_18755, CLOINNGCF_022693545_18750, CLOINNGCF_022693545_18445, CLOINNGCF_022693545_18450, CLOINNGCF_022693545_04010, CLOINNGCF_022693545_04005, CLOINNGCF_022693545_07930, CLOINNGCF_022693545_18785, CLOINNGCF_022693545_03965